carveme_model (zimmmermann-kogadeeva-group/GEMsembler): Cofactor and Prosthetic Group Metabolism
Organism: an organism or community that the file does not name
18 reactions and 18 genes.
The model file names no subsystems; reactions are grouped by the subsystem or pathway that their identifiers have in BiGG, VMH, KEGG or MetaCyc, so a group may be only a fragment of its pathway.

1. CoA:apo-[acyl-carrier-protein] pantetheinephosphotransferase, cytosol, EC 2.7.8.7
   Apoprotein + CoA → Acyl carrier protein + Adenosine 3',5'-bisphosphate + H+  (cytosol)
   Genes: WP_003640376.1
   MetaNetX MNXR95403

2. Aminopyrimidine aminohydrolase
   H2O + Thiamin → 4-Amino-5-hydroxymethyl-2-methylpyrimidine + 4-Methyl-5-(2-hydroxyethyl)-thiazole + H+  (cytosol)

3. ATP:GTP 3'-diphosphotransferase, EC 2.7.6.5
   ATP + GTP → AMP + Guanosine 3'-diphosphate 5'-triphosphate + H+  (cytosol)
   Genes: WP_003640696.1 or WP_003640879.1 or WP_003641867.1
   Rhea 22088, 22089; KEGG R00429; MetaNetX MNXR100457

4. Lipoate-ATP adenylate transferase
   ATP + H+ + Lipoate → Lipoyl-AMP + Diphosphate  (cytosol)
   Genes: WP_003642650.1 or WP_011101898.1

5. NAD kinase
   ATP + NAD+ → ADP + NADP+ + H+  (cytosol)
   Genes: WP_003640878.1

6. Nicotinamide ribonucleotide phosphohydrolase
   H2O + NMN → Phosphate + N Ribosylnicotinamide  (cytosol)
   Genes: WP_011101693.1

7. Purine-nucleoside phosphorylase
   Phosphate + N Ribosylnicotinamide ⇌ Nicotinamide + Alpha-D-Ribose 1-phosphate + H+  (cytosol)
   Genes: WP_011100895.1

8. Nucleotide phosphatase
   Nicotinate D-ribonucleoside + Phosphate ⇌ Nicotinate + Alpha-D-Ribose 1-phosphate + H+  (cytosol)
   Genes: WP_011100895.1

9. Phosphopantothenate-cysteine ligase
   D-4'-Phosphopantothenate + CTP + L-Cysteine → N-((R)-4-Phosphopantothenoyl)-L-cysteine + CMP + Diphosphate + H+  (cytosol)
   Genes: WP_024521523.1

10. Riboflavin kinase
   ATP + Riboflavin C17H20N4O6 → ADP + FMN C17H19N4O9P + H+  (cytosol)
   Genes: WP_011101639.1

11. FMN adenylyltransferase
   ATP + FMN C17H19N4O9P + H+ → FAD + Diphosphate  (cytosol)
   Genes: WP_011101639.1

12. Riboflavin synthase
   4-(1-D-Ribitylamino)-5-aminouracil + 3,4-dihydroxy-2-butanone 4-phosphate → 6,7-Dimethyl-8-(1-D-ribityl)lumazine + 2 H2O + Phosphate  (cytosol)
   Genes: WP_011101407.1

13. Staphyloferrin A Mediated Iron Acquisition
   Fe2+ + Staphyloferrin A ⇌ Iron bound extracellular staphyloferrin A  (extracellular space)
   Genes: WP_003642350.1

14. Staphyloferrin B Mediated Iron Acquisition
   Fe2+ + Staphyloferrin B ⇌ Iron bound extracellular staphyloferrin B  (extracellular space)
   Genes: WP_003642350.1

15. Hydrogen peroxide reductase (thioredoxin), EC 1.11.1.15, 1.11.1.16
   Hydrogen peroxide + Reduced thioredoxin → 2 H2O + Oxidized thioredoxin  (cytosol)
   Genes: WP_003641528.1 or WP_003642657.1 or WP_003643543.1
   MetaNetX MNXR104815

16. Thiazole phosphate synthesis
   ATP + L-Cysteine + 1-deoxy-D-xylulose 5-phosphate + L-Tyrosine → 4-Hydroxy-benzyl alcohol + 4-Methyl-5-(2-phosphoethyl)-thiazole + L-Alanine + AMP + CO2 + H2O + Diphosphate + H+  (cytosol)
   Genes: WP_011101678.1

17. GcvH-L complex ADP ribosylation
   N-Lipoyl gcvh-L protein + NAD+ → N-Lipoyl ADP-ribose gcvh-L protein + Nicotinamide  (cytosol)

18. GcvH-L complex reverse ADP ribosylation
   N-Lipoyl ADP-ribose gcvh-L protein + H2O → ADPribose + N-Lipoyl gcvh-L protein + H+  (cytosol)
   Genes: WP_003645538.1